One subsystem of A. balhimycina genome-scale model (Fxe/biomodels), a genome-scale metabolic model of an organism or community that the file does not name: 4 reactions and 4 genes.

- 4HBZ + NADPH + O2 => HBENZOATE + NADP in the cytoplasm. 4-hydroxybenzoate 3-monooxygenase (EC 1.14.13.2), encoded by Contig1352.orf1.
- HBENZOATE + O2 => BUTADIENE3C in the cytoplasm. protocatechuate 3,4-dioxygenase (EC 1.13.11.3), encoded by Contig2036.orf6.
- HBENZOATE + O2 => BUTADIENE3C in the cytoplasm. protocatechuate 3,4-dioxygenase (EC 1.13.11.3), encoded by Contig2036.orf7.
- 4HBZ + NADPH + O2 => HBENZOATE + NADP in the cytoplasm. 4-hydroxybenzoate 3-monooxygenase (EC 1.14.13.2), encoded by Contig2138.orf4.

Subsystem: 2,4-Dichlorobenzoate degradation